SRR22360824_bin.10 (ParkinsonLab/Chicken_microbiome): Calvin-Benson-Bassham cycle
Organism: an organism or community that the file does not name
5 reactions and 2 genes.

1. D-Fructose-1,6-bisphosphate 1-phosphohydrolase (rxn00549_c0), EC 3.1.3.11
   H2O + D-fructose-1,6-bisphosphate -> Phosphate + D-fructose-6-phosphate  (cytosol)
   Genes: k141_207998_3598_5460

2. D-Ribulose-5-phosphate 3-epimerase (rxn01116_c0), EC 5.1.3.1
   D-Ribulose5-phosphate <-> D-Xylulose5-phosphate  (cytosol)
   Genes: k141_62389_1284_1925

3. beta-D-Fructose 1,6-bisphosphate 1-phosphohydrolase (rxn15494_c0), EC 3.1.3.11
   H2O + 1,6-di-O-phosphonato-beta-D-fructofuranose -> Phosphate + 6-O-phosphonato-beta-D-fructofuranose  (cytosol)
   Genes: k141_207998_3598_5460

4. Fructose-bisphosphatase (rxn33589_c0), EC 3.1.3.11
   H2O + 1,6-di-O-phosphonato-beta-D-fructofuranose -> Phosphate + D-fructose-6-phosphate  (cytosol)
   Genes: k141_207998_3598_5460

5. Ribulose Phosphate 3 Epimerase (rxn33862_c0), EC 5.1.3.1
   L-ribulose-5-phosphate <-> L-Xylulose 5-phosphate  (cytosol)
   Genes: k141_62389_1284_1925